A KEGG organism pathway
Organism: Streptococcus agalactiae 138spar (Prokaryotes > Bacteria > Bacilli > Streptococcus)
Genes are placed on KEGG's reference pathway by orthology. The organism may not use every step.

[Reactions]
Catechol => 2-Hydroxymuconate semialdehyde. Catechol + Oxygen <=> 2-Hydroxymuconate semialdehyde (R00816, EC 1.13.11.2). Catalysed by catechol 2,3-dioxygenase: DN94_08950.
2-Hydroxymuconate <=> gamma-Oxalocrotonate (R03966, EC 5.3.2.6). Catalysed by 4-oxalocrotonate tautomerase: DN94_04940.
Acetaldehyde => Acetyl-CoA. Acetaldehyde + CoA + NAD+ <=> Acetyl-CoA + NADH + H+ (R00228, EC 1.2.1.10). Catalysed by acetaldehyde dehydrogenase / alcohol dehydrogenase: DN94_01260.
4-Methylcatechol => 2-Hydroxy-5-methyl-cis,cis-muconic semialdehyde. 4-Methylcatechol + Oxygen <=> 2-Hydroxy-5-methyl-cis,cis-muconic semialdehyde (R05295, EC 1.13.11.2). Catalysed by catechol 2,3-dioxygenase: DN94_08950.
2-Hydroxy-5-methyl-cis,cis-muconate <=> 2-Oxo-5-methyl-cis-muconate (R05389, EC 5.3.2.6). Catalysed by 4-oxalocrotonate tautomerase: DN94_04940.
2-Carboxy-2,5-dihydro-5-oxofuran-2-acetate => 2-Oxo-2,3-dihydrofuran-5-acetate. 2-Carboxy-2,5-dihydro-5-oxofuran-2-acetate <=> 2-Oxo-2,3-dihydrofuran-5-acetate + CO2 (R03470, EC 4.1.1.44). Catalysed by 4-carboxymuconolactone decarboxylase: DN94_02330.
2,3-Dihydroxytoluene => 2-Hydroxy-6-keto-2,4-heptadienoate. 2,3-Dihydroxytoluene + Oxygen <=> 2-Hydroxy-6-keto-2,4-heptadienoate (R04089, EC 1.13.11.2). Catalysed by catechol 2,3-dioxygenase: DN94_08950.
3-Vinylcatechol => 2-Hydroxy-6-oxoocta-2,4,7-trienoate. 3-Vinylcatechol + Oxygen <=> 2-Hydroxy-6-oxoocta-2,4,7-trienoate (R05404, EC 1.13.11.2). Catalysed by catechol 2,3-dioxygenase: DN94_08950.
1-Hydroxymethylnaphthalene => 1-Naphthaldehyde. 1-Hydroxymethylnaphthalene + NAD+ <=> 1-Naphthaldehyde + NADH + H+ (R06917, EC 1.1.1.1). Catalysed by acetaldehyde dehydrogenase / alcohol dehydrogenase: DN94_01260.
(2-Naphthyl)methanol => 2-Naphthaldehyde. (2-Naphthyl)methanol + NAD+ <=> 2-Naphthaldehyde + NADH + H+ (R06927, EC 1.1.1.1). Catalysed by acetaldehyde dehydrogenase / alcohol dehydrogenase: DN94_01260.

Name of this pathway: Degradation of aromatic compounds - Streptococcus agalactiae 138spar
KEGG pathway sagc01220
Class: Pathway map
